Halomonas_RAST (EnuhBlaise/Halomonas-elongata-Genome-Scale-Model): Methylglyoxal Metabolism
Organism: an organism or community that the file does not name
4 reactions and 9 genes.
The model file names no subsystems; reactions are grouped by the subsystem or pathway that their identifiers have in BiGG, VMH, KEGG or MetaCyc, so a group may be only a fragment of its pathway.

reaction | equation | compartment | EC | gene rule | PMID
MGSA: Methylglyoxal synthase | Dihydroxyacetone phosphate -> Methylglyoxal + Phosphate | cytosol | 4.2.3.3 | fig_6666666_879901_peg_3070 (can also be spontaneous) | -
ALR2: Aldose reductase (methylglyoxal) | H+ + Methylglyoxal + Nicotinamide adenine dinucleotide phosphate - reduced -> Acetol + Nicotinamide adenine dinucleotide phosphate | cytosol | 1.1.1.- | fig_6666666_879901_peg_2085 or fig_6666666_879901_peg_2193 or fig_6666666_879901_peg_590 | -
LGTHL: Lactoylglutathione lyase | Reduced glutathione + Methylglyoxal -> (R)-S-Lactoylglutathione | cytosol | 4.4.1.5 | fig_6666666_879901_peg_1477 or fig_6666666_879901_peg_1943 or fig_6666666_879901_peg_776 | -
GLYOX: Hydroxyacylglutathione hydrolase | H2O + (R)-S-Lactoylglutathione -> Reduced glutathione + H+ + D-Lactate | cytosol | 3.1.2.6 | fig_6666666_879901_peg_1254 or fig_6666666_879901_peg_261 | -